Phosphatidylethanolamine Biosynthesis PE(14:0/15:0) (SMP0015058, PW015930)

Organism: Homo sapiens
Category: Metabolite Pathway / Metabolic

Summary:
Phosphatidylethanolamines (PE) are a class of phospholipids that incorporate a phosphoric acid headgroup into a diacylglycerol backbone. They are the second most abundant phospholipid in eukaryotic cell membranes, and contrary to phosphatidylcholine, it is concentrated with phosphatidylserine in the cell membrane's inner leaflet. In Homo sapiens, there exist two phosphatidylethanolamine biosynthesis pathways. In the visualization, all enzymes that are dark green in colour are membrane-localized. The first pathway synthesizes phosphatidylethanolamine from ethanolamine via the Kennedy pathway. First, the cytosol-localized enzyme choline/ethanolamine kinase catalyzes the conversion of choline into phosphocholine. Second, choline-phosphate cytidylyltransferase, localized to the endoplasmic reticulum membrane, catalyzes the conversion of phosphocholine to CDP-choline. Last, choline/ethanolaminephosphotransferase catalyzes phosphatidylcholine biosynthesis from CDP-choline. It requires either magnesium or manganese ions as cofactors. Phosphatidylethanolamine is also synthesized from phosphatidylserine at the mitochondrial inner membrane by phosphatidylserine decarboxylase. Phosphatidylserine, itself, is synthesized using a base-exchange reaction with phosphatidylcholine. This reaction is catalyzed by phosphatidylserine synthase which is located in the endoplasmic reticulum membrane.

Reactions:
1. PC(14:0/15:0) + L-Serine => Choline + PS(14:0/15:0); enzyme: Phosphatidylserine synthase 1 (PTDSS1); EC 2.7.8.-
2. PS(14:0/15:0) => PE(14:0/15:0) + Carbon dioxide; enzyme: Phosphatidylserine decarboxylase proenzyme (PISD)
3. Ethanolamine + Adenosine triphosphate => Adenosine diphosphate + Hydrogen Ion + O-Phosphoethanolamine; enzyme: Choline kinase alpha (CHKA); EC 2.7.1.82
4. Cytidine triphosphate + O-Phosphoethanolamine => CDP-Ethanolamine + Pyrophosphate; enzyme: Ethanolamine-phosphate cytidylyltransferase (PCYT2); EC 2.7.7.14
5. CDP-Ethanolamine + DG(14:0/15:0/0:0) => Cytidine monophosphate + PE(14:0/15:0); enzyme: Choline/ethanolaminephosphotransferase 1 (CEPT1)

Linked pathways:
Phosphatidylcholine Biosynthesis via PC(14:0/15:0)

Proteins:
Phosphatidylserine synthase 1 (PTDSS1, P48651); Phosphatidylserine decarboxylase proenzyme (PISD, Q9UG56); Ethanolamine-phosphate cytidylyltransferase (PCYT2, Q99447); Choline/ethanolaminephosphotransferase 1 (CEPT1, Q9Y6K0); Choline kinase alpha (CHKA, P35790)

Metabolites:
Adenosine diphosphate; Adenosine triphosphate; CDP-Ethanolamine; Carbon dioxide; Choline; Cytidine monophosphate; Cytidine triphosphate; DG(14:0/15:0/0:0); Ethanolamine; Hydrogen Ion; L-Serine; O-Phosphoethanolamine; PC(14:0/15:0); PE(14:0/15:0); PS(14:0/15:0); Pyrophosphate

References:
PMID 22791820, PMID 10893425, PMID 19915674, PMID 1618328, PMID 16554811, PMID 15489334, PMID 9083101, PMID 14702039